Lipoic acid metabolism in Staphylococcus aureus (strain TCH60)
Subsystem of Path2Models BMID000000142816, a genome-scale metabolic model of Staphylococcus aureus (strain TCH60). It holds 4 reactions and 4 genes.
The model assigns no subsystems; reactions are grouped by the KEGG pathway of their KEGG reaction, so a group may be only a fragment of its pathway. Arrows are two-way because the pipeline did not curate directions.

1. octanoyl-[acp]:sulfur sulfurtransferase (MNXR60507_i), EC 2.8.1.8
   2 5'-deoxyadenosine + 2 L-methionine zwitterion + Lipoyl-[acp] <-> 2 S-adenosyl-L-methionine + 2 a sulfur acceptor + octanoyl-[acyl-carrier protein]  (intracellular)
   Genes: HMPREF0772_12322

2. protein N6-(octanoyl)lysine:sulfur sulfurtransferase (MNXR60506_i), EC 2.8.1.8
   2 5'-deoxyadenosine + 2 L-methionine zwitterion + a [lipoyl-carrier protein] N6-lipoyl-L-lysine <-> 2 S-adenosyl-L-methionine + Protein N6-(octanoyl)lysine + 2 a sulfur acceptor  (intracellular)
   Genes: HMPREF0772_12322

3. R07771 (MNXR60509_i), EC 2.7.7.63
   AMP + a [lipoyl-carrier protein] N6-lipoyl-L-lysine <-> lipoyl-AMP(1-) + apoprotein  (intracellular)
   Genes: HMPREF0772_10168 or HMPREF0772_11608 or HMPREF0772_12207

4. ATP:lipoate adenylyltransferase (MNXR8719_i), EC 2.7.7.63
   H(+) + lipoate + ATP <-> diphosphate(3-) + lipoyl-AMP(1-)  (intracellular)
   Genes: HMPREF0772_10168 or HMPREF0772_11608 or HMPREF0772_12207

Genes: HMPREF0772_12322, HMPREF0772_10168, HMPREF0772_11608, HMPREF0772_12207